Starch and sucrose metabolism in Saccharomyces cerevisiae
Subsystem of Saccharomyces cerevisiae-O-971.6734299392424 (SandraCastilloPriego/CarveFungi), a genome-scale metabolic model of Saccharomyces cerevisiae. It holds 6 reactions and 7 genes.
The model file names no subsystems; reactions are grouped by the subsystem or pathway that their identifiers have in BiGG, VMH, KEGG or MetaCyc, so a group may be only a fragment of its pathway.

- alpha-D-glucose 6-phosphate(2-) + UDP-D-glucose(2-) → H+ + alpha,alpha-trehalose 6-phosphate(2-) + UDP(3-) in the cytosol. UDPglucose:D-glucose-6-phosphate 1-D-glucosyltransferase (2.4.1.15), encoded by NP_013608.1 or NP_013988.1.
- H2O + alpha,alpha-trehalose 6-phosphate(2-) → phosphate + alpha,alpha-trehalose in the cytosol. Trehalose-6-phosphate phosphohydrolase (3.1.3.12), encoded by NP_013608.1 or NP_013988.1.
- H2O + alpha,alpha-trehalose → 2 alpha-D-glucose in the cytosol. alpha.alpha-trehalose glucohydrolase (3.2.1.28), encoded by NP_015351.1.
- UDP-D-glucose(2-) → (1->3)-beta-D-glucan + H+ + UDP(3-) in the cytosol. UDPglucose:1.3-D-glucan 3-D-glucosyltransferase (2.4.1.34), encoded by NP_013446.1 or NP_011546.3.
- (1->3)-beta-D-glucan + H2O → alpha-D-glucose in the cytosol. 1.3-D-Glucan glucanohydrolase (3.2.1.58), encoded by NP_010547.1 or NP_009612.1.
- (1->3)-beta-D-glucan + H2O → alpha-D-glucose in the extracellular. 1.3-D-Glucan glucanohydrolase (3.2.1.58), no gene assigned.